# Cardiolipin Biosynthesis CL(i-14:0/i-16:0/i-19:0/22:0) (SMP0447987)

Organism: Homo sapiens
Category: Metabolite Pathway / Metabolic

## Summary
Cardiolipin (CL) is an important component of the inner mitochondrial membrane where it constitutes about 20% of the total lipid composition. It is essential for the optimal function of numerous enzymes that are involved in mitochondrial energy metabolism (Wikipedia). Cardiolipin biosynthesis occurs mainly in the mitochondria, but there also exists an alternative synthesis route for CDP-diacylglycerol that takes place in the endoplasmic reticulum. This second route may supplement this pathway. All membrane-localized enzymes are coloured dark green in the image. First, dihydroxyacetone phosphate (or glycerone phosphate) from glycolysis is used by the cytosolic enzyme glycerol-3-phosphate dehydrogenase [NAD(+)] to synthesize sn-glycerol 3-phosphate. Second, the mitochondrial outer membrane enzyme glycerol-3-phosphate acyltransferase esterifies an acyl-group to the sn-1 position of sn-glycerol 3-phosphate to form 1-acyl-sn-glycerol 3-phosphate (lysophosphatidic acid or LPA). Third, the enzyme 1-acyl-sn-glycerol-3-phosphate acyltransferase converts LPA into phosphatidic acid (PA or 1,2-diacyl-sn-glycerol 3-phosphate) by esterifying an acyl-group to the sn-2 position of the glycerol backbone. PA is then transferred to the inner mitochondrial membrane to continue cardiolipin synthesis. Fourth, magnesium-dependent phosphatidate cytidylyltransferase catalyzes the conversion of PA into CDP-diacylglycerol. Fifth, CDP-diacylglycerol--glycerol-3-phosphate 3-phosphatidyltransferase synthesizes phosphatidylglycerophosphate (PGP). Sixth, phosphatidylglycerophosphatase and protein-tyrosine phosphatase dephosphorylates PGP to form phosphatidylglycerol (PG). Last, cardiolipin synthase catalyzes the synthesis of cardiolipin by transferring a phosphatidyl group from a second CDP-diacylglycerol to PG. It requires a divalent metal cation cofactor.

## References
PMID 16678169, PMID 21173190, PMID 22409430, PMID 16460752, PMID 24549054, PMID 7772607, PMID 14702039, PMID 17974005